Galactose metabolism in an organism or community that the file does not name
Subsystem of H_sapiens_RECON1 (ankueken/SCC), a genome-scale metabolic model of an organism or community that the file does not name. It holds 32 reactions and 17 genes.

1. D-Tagatose 1-phosphate D-glyceraldehyde-3-phosphate-lyase (FBA5_k1)
   D-Tagatose-1-phosphate [cytosol] + Enzyme_GPR_246 -> Enzyme_GPR_246_complex
   Genes: 229_AT1

2. FBA5_k1 (FBA5_k1_rev)
   Enzyme_GPR_246_complex -> D-Tagatose-1-phosphate [cytosol] + Enzyme_GPR_246
   Genes: 229_AT1

3. FBA5_k2 (FBA5_k2_rev)
   Dihydroxyacetone phosphate [cytosol] + D-Glyceraldehyde [cytosol] + Enzyme_GPR_246 -> Enzyme_GPR_246_complex
   Genes: 229_AT1

4. D-Tagatose 1-phosphate D-glyceraldehyde-3-phosphate-lyase (FBA5_k2)
   Enzyme_GPR_246_complex -> Dihydroxyacetone phosphate [cytosol] + D-Glyceraldehyde [cytosol] + Enzyme_GPR_246
   Genes: 229_AT1

5. Galactokinase_k1 (GALKr_k1), EC 2.7.1.6
   ATP [cytosol] + D-Galactose [cytosol] + Enzyme_GPR_276 -> Enzyme_GPR_276_complex
   Genes: 2584_AT1 or 2585_AT2 or 2585_AT1

6. Galactokinase_k1 (GALKr_k1_rev), EC 2.7.1.6
   Enzyme_GPR_276_complex -> ATP [cytosol] + D-Galactose [cytosol] + Enzyme_GPR_276
   Genes: 2584_AT1 or 2585_AT2 or 2585_AT1

7. Galactokinase_k2 (GALKr_k2), EC 2.7.1.6
   Enzyme_GPR_276_complex -> H+ [cytosol] + ADP [cytosol] + Alpha-D-Galactose 1-phosphate [cytosol] + Enzyme_GPR_276
   Genes: 2584_AT1 or 2585_AT2 or 2585_AT1

8. Galactose 1 phosphate uridylyltransferase_k1 (GALT_k1), EC 2.7.7.10, 2.7.7.64
   H+ [cytosol] + UTP [cytosol] + Alpha-D-Galactose 1-phosphate [cytosol] + Enzyme_GPR_280 -> Enzyme_GPR_280_complex
   Genes: 2592_AT1 or 2592_AT3 or 2592_AT2

9. Galactose 1 phosphate uridylyltransferase_k1 (GALT_k1_rev), EC 2.7.7.10, 2.7.7.64
   Enzyme_GPR_280_complex -> H+ [cytosol] + UTP [cytosol] + Alpha-D-Galactose 1-phosphate [cytosol] + Enzyme_GPR_280
   Genes: 2592_AT1 or 2592_AT3 or 2592_AT2

10. Galactose 1 phosphate uridylyltransferase_k2 (GALT_k2_rev), EC 2.7.7.10, 2.7.7.64
   UDPgalactose [cytosol] + Diphosphate [cytosol] + Enzyme_GPR_280 -> Enzyme_GPR_280_complex
   Genes: 2592_AT1 or 2592_AT3 or 2592_AT2

11. Galactose 1 phosphate uridylyltransferase_k2 (GALT_k2), EC 2.7.7.10, 2.7.7.64
   Enzyme_GPR_280_complex -> UDPgalactose [cytosol] + Diphosphate [cytosol] + Enzyme_GPR_280
   Genes: 2592_AT1 or 2592_AT3 or 2592_AT2

12. UDPglucose--hexose-1-phosphate uridylyltransferase_k1 (UGLT_k1), EC 2.7.7.12
   Alpha-D-Galactose 1-phosphate [cytosol] + UDPglucose [cytosol] + Enzyme_GPR_280 -> Enzyme_GPR_280_complex
   Genes: 2592_AT1 or 2592_AT3 or 2592_AT2

13. UDPglucose--hexose-1-phosphate uridylyltransferase_k1 (UGLT_k1_rev), EC 2.7.7.12
   Enzyme_GPR_280_complex -> Alpha-D-Galactose 1-phosphate [cytosol] + UDPglucose [cytosol] + Enzyme_GPR_280
   Genes: 2592_AT1 or 2592_AT3 or 2592_AT2

14. UDPglucose--hexose-1-phosphate uridylyltransferase_k2 (UGLT_k2_rev), EC 2.7.7.12
   UDPgalactose [cytosol] + D-Glucose 1-phosphate [cytosol] + Enzyme_GPR_280 -> Enzyme_GPR_280_complex
   Genes: 2592_AT1 or 2592_AT3 or 2592_AT2

15. UDPglucose--hexose-1-phosphate uridylyltransferase_k2 (UGLT_k2), EC 2.7.7.12
   Enzyme_GPR_280_complex -> UDPgalactose [cytosol] + D-Glucose 1-phosphate [cytosol] + Enzyme_GPR_280
   Genes: 2592_AT1 or 2592_AT3 or 2592_AT2

16. UTP-glucose-1-phosphate uridylyltransferase (irreversible)_k1 (GALUi_k1), EC 2.7.7.64, 2.7.7.9
   H+ [cytosol] + D-Glucose 1-phosphate [cytosol] + UTP [cytosol] + Enzyme_GPR_707 -> Enzyme_GPR_707_complex
   Genes: 7360_AT1 or 7359_AT1 or 7360_AT2

17. UTP-glucose-1-phosphate uridylyltransferase (irreversible)_k1 (GALUi_k1_rev), EC 2.7.7.64, 2.7.7.9
   Enzyme_GPR_707_complex -> H+ [cytosol] + D-Glucose 1-phosphate [cytosol] + UTP [cytosol] + Enzyme_GPR_707
   Genes: 7360_AT1 or 7359_AT1 or 7360_AT2

18. UTP-glucose-1-phosphate uridylyltransferase (irreversible)_k2 (GALUi_k2_rev), EC 2.7.7.64, 2.7.7.9
   Diphosphate [cytosol] + UDPglucose [cytosol] + Enzyme_GPR_707 -> Enzyme_GPR_707_complex
   Genes: 7360_AT1 or 7359_AT1 or 7360_AT2

19. UTP-glucose-1-phosphate uridylyltransferase (irreversible)_k2 (GALUi_k2), EC 2.7.7.64, 2.7.7.9
   Enzyme_GPR_707_complex -> Diphosphate [cytosol] + UDPglucose [cytosol] + Enzyme_GPR_707
   Genes: 7360_AT1 or 7359_AT1 or 7360_AT2

20. UDPglucose 4-epimerase_k1 (UDPG4E_k1), EC 5.1.3.2
   UDPglucose [cytosol] + Enzyme_GPR_275 -> Enzyme_GPR_275_complex
   Genes: 2582_AT1 or 2582_AT2

21. UDPglucose 4-epimerase_k1 (UDPG4E_k1_rev), EC 5.1.3.2
   Enzyme_GPR_275_complex -> UDPglucose [cytosol] + Enzyme_GPR_275
   Genes: 2582_AT1 or 2582_AT2

22. UDPglucose 4-epimerase_k2 (UDPG4E_k2_rev), EC 5.1.3.2
   UDPgalactose [cytosol] + Enzyme_GPR_275 -> Enzyme_GPR_275_complex
   Genes: 2582_AT1 or 2582_AT2

23. UDPglucose 4-epimerase_k2 (UDPG4E_k2), EC 5.1.3.2
   Enzyme_GPR_275_complex -> UDPgalactose [cytosol] + Enzyme_GPR_275
   Genes: 2582_AT1 or 2582_AT2

24. Ketohexokinase (D-tagatose) (KHK3_k1)
   ATP [cytosol] + Tagat D c [cytosol] + Enzyme_GPR_406 -> Enzyme_GPR_406_complex
   Genes: 3795_AT1 or 3795_AT2

25. KHK3_k1 (KHK3_k1_rev)
   Enzyme_GPR_406_complex -> ATP [cytosol] + Tagat D c [cytosol] + Enzyme_GPR_406
   Genes: 3795_AT1 or 3795_AT2

26. Ketohexokinase (D-tagatose) (KHK3_k2)
   Enzyme_GPR_406_complex -> H+ [cytosol] + ADP [cytosol] + D-Tagatose-1-phosphate [cytosol] + Enzyme_GPR_406
   Genes: 3795_AT1 or 3795_AT2

27. B-galactosidase, extracellular (LACZe_k1), EC 3.2.1.108, 3.2.1.23
   H2O [extracellular space] + Lactose [extracellular space] + Enzyme_GPR_412 -> Enzyme_GPR_412_complex
   Genes: 3938_AT1

28. LACZe_k1 (LACZe_k1_rev), EC 3.2.1.108, 3.2.1.23
   Enzyme_GPR_412_complex -> H2O [extracellular space] + Lactose [extracellular space] + Enzyme_GPR_412
   Genes: 3938_AT1

29. B-galactosidase, extracellular (LACZe_k2), EC 3.2.1.108, 3.2.1.23
   Enzyme_GPR_412_complex -> D-Glucose [extracellular space] + D-Galactose [extracellular space] + Enzyme_GPR_412
   Genes: 3938_AT1

30. Sucrose hydrolyzing enxyme  extracellular_k1 (SUCRe_k1), EC 2.4.1.10, 2.4.1.4, 2.4.1.9
   H2O [extracellular space] + Sucrose [extracellular space] + Enzyme_GPR_594 -> Enzyme_GPR_594_complex
   Genes: 6476_AT1 or 8972_AT1

31. Sucrose hydrolyzing enxyme  extracellular_k1 (SUCRe_k1_rev), EC 2.4.1.10, 2.4.1.4, 2.4.1.9
   Enzyme_GPR_594_complex -> H2O [extracellular space] + Sucrose [extracellular space] + Enzyme_GPR_594
   Genes: 6476_AT1 or 8972_AT1

32. Sucrose hydrolyzing enxyme  extracellular_k2 (SUCRe_k2), EC 2.4.1.10, 2.4.1.4, 2.4.1.9
   Enzyme_GPR_594_complex -> D-Glucose [extracellular space] + D-Fructose [extracellular space] + Enzyme_GPR_594
   Genes: 6476_AT1 or 8972_AT1